One subsystem of 333849.47 (emmamglass/PATHGENN), a genome-scale metabolic model of Enterococcus faecium DO: 4 reactions and 5 genes.
The model file names no subsystems; reactions are grouped by the subsystem or pathway that their identifiers have in BiGG, VMH, KEGG or MetaCyc, so a group may be only a fragment of its pathway.
Identifiers like eft:M395_03035 are KEGG genes, often of other species, which seem to stand in for this genome's matching genes.

1. Beta-D-Glucosyl-2-Coumarinate Glucohydrolase, EC 3.2.1.21
   beta-D-Glucosyl-2-coumarinate + H2O ⇌ 2-Coumarinate + beta-D-Glucose  (cytosol)
   Genes: eft:M395_03035 or noa:BKM31_32915 or now:GBF35_11770

2. S-Adenosyl-L-Methionine:Caffeoyl-Coa 3-O-Methyltransferase, EC 2.1.1.104
   5-Hydroxyferuloyl-CoA + S-Adenosyl-L-methionine ⇌ Sinapoyl-CoA + S-Adenosyl-homocysteine + H+  (cytosol)
   Genes: bce:BC4378

3. phenylacrylic acid decarboxylase, EC 4.1.1.-
   4-Coumarate + H+ → 4-Vinylphenol + CO2  (cytosol)
   Genes: tfr:BR63_07750

4. rxn02415, EC 4.1.1.-
   Caffeate + H+ → 3,4-Dihydroxystyrene + CO2  (cytosol)
   Genes: tfr:BR63_07750

Subsystem: Phenylpropanoid biosynthesis